One subsystem of 485.9947 (emmamglass/Bacterial_Pathogens_GENRE_Database), a genome-scale metabolic model of Neisseria gonorrhoeae: 4 reactions and 2 genes.
The model file names no subsystems; reactions are grouped by the subsystem or pathway that their identifiers have in BiGG, VMH, KEGG or MetaCyc, so a group may be only a fragment of its pathway.
The model names genes by KEGG entries, such as ngo:NGO2161. These are probably homologs, not this organism's own genes.

1. 1D-myo-Inositol 4-phosphate phosphohydrolase, EC 3.1.3.25
   Inositol 4-phosphate + H2O → Phosphate + L-Inositol  (cytosol)
   Genes: ngo:NGO2161 or ngk:NGK_1235

2. CDPdiacylglycerol:myo-inositol 3-phosphatidyltransferase, EC 2.7.8.11
   L-Inositol + CDP-diacylglycerol ⇌ 1-Phosphatidyl-myo-inositol + CMP + H+  (cytosol)

3. 1-Phosphatidyl-D-myo-inositol inositolphosphohydrolase, EC 3.1.4.3, 4.6.1.13
   1-Phosphatidyl-myo-inositol + H2O ⇌ H+ + Inositol 1-phosphate + 1,2-Diacyl-sn-glycerol  (cytosol)

4. 1D-myo-Inositol 1-phosphate phosphohydrolase, EC 3.1.3.25
   Inositol 1-phosphate + H2O → L-Inositol + Phosphate  (cytosol)
   Genes: ngo:NGO2161 or ngk:NGK_1235

Subsystem: Inositol phosphate metabolism